Cofactor and Prosthetic Group Biosynthesis in Achromobacter xylosoxidans
Subsystem of Achromobacter xylosoxidans GCF_001641525.1 (cristalzucsd/Achromobacter_xylosoxidans), a genome-scale metabolic model of Achromobacter xylosoxidans. It holds 169 reactions and 128 genes.
The model file names no subsystems; reactions are grouped by the subsystem or pathway that their identifiers have in BiGG, VMH, KEGG or MetaCyc, so a group may be only a fragment of its pathway.

reaction | equation | compartment | EC | gene rule | PMID
3,4-Dihydroxy-2-butanone-4-phosphate synthase | D-Ribulose 5-phosphate → H+ + 3,4-dihydroxy-2-butanone 4-phosphate + Formate | cytoplasm | 4.1.99.12 | G_WP_063953870__46__1 or G_WP_056327690__46__1 | -
Riboflavin synthase | 4-(1-D-Ribitylamino)-5-aminouracil + 3,4-dihydroxy-2-butanone 4-phosphate → 6,7-Dimethyl-8-(1-D-ribityl)lumazine + Phosphate + 2 H2O | cytoplasm | 2.5.1.9, 2.5.1.78 | G_WP_062840838__46__1 or G_WP_056325435__46__1 | -
Riboflavin synthase | 2 6,7-Dimethyl-8-(1-D-ribityl)lumazine → 4-(1-D-Ribitylamino)-5-aminouracil + Riboflavin | cytoplasm | 2.5.1.9 | G_WP_062840838__46__1 | -
Riboflavin kinase | ATP + Riboflavin → H+ + ADP + FMN | cytoplasm | 2.7.1.26 | G_WP_063955488__46__1 | -
FMN adenylyltransferase | H+ + ATP + FMN → Diphosphate + FAD | cytoplasm | 2.7.7.2 | G_WP_063955488__46__1 | -
FMN reductase | H+ + FMN + NADH → NAD+ + Reduced FMN | cytoplasm | 1.5.1.41, 1.5.1.42, 1.5.1.36, 1.5.1.39, 1.5.1.- | G_WP_056315645__46__1 | -
Flavin reductase | H+ + Riboflavin + NADPH → NADP+ + Reduced riboflavin | cytoplasm | 1.5.1.41, 1.5.1.30 | G_WP_056315645__46__1 | -
Flavin reductase (NAD) | H+ + Riboflavin + NADH → NAD+ + Reduced riboflavin | cytoplasm | 1.5.1.41, 1.5.1.36 | G_WP_056315645__46__1 | -
Glutathione oxidoreductase | H+ + NADPH + Oxidized glutathione ⇌ 2 Reduced glutathione + NADP+ | cytoplasm | 1.8.1.7 | G_WP_063955196__46__1 | -
Formaldehyde glutathione ligase (spontaneous) | Reduced glutathione + Formaldehyde ⇌ Hydroxymethylglutathione | cytoplasm | 4.4.1.22 | none (spontaneous) | -
Formaldehyde dehydrogenase | NAD+ + Hydroxymethylglutathione ⇌ H+ + S-Formylglutathione + NADH | cytoplasm | 1.1.1.284 | G_WP_063953018__46__1 | -
S-Formylglutathione hydralase | H2O + S-Formylglutathione → H+ + Reduced glutathione + Formate | cytoplasm | 3.1.2.12 | G_WP_063954055__46__1 or G_WP_063954055__46__1 | -
Hydroxymethylpyrimidine kinase (ATP) | ATP + 4-Amino-5-hydroxymethyl-2-methylpyrimidine → H+ + 4-Amino-2-methyl-5-phosphomethylpyrimidine + ADP | cytoplasm | 2.7.1.49 | G_WP_063953534__46__1 or G_WP_063953902__46__1 | -
Phosphomethylpyrimidine kinase | 4-Amino-2-methyl-5-phosphomethylpyrimidine + ATP → ADP + 2-Methyl-4-amino-5-hydroxymethylpyrimidine diphosphate | cytoplasm | 2.7.4.7 | G_WP_063953534__46__1 or G_WP_063953902__46__1 | -
Thiamine-phosphate diphosphorylase | H+ + 2-Methyl-4-amino-5-hydroxymethylpyrimidine diphosphate + 4-Methyl-5-(2-phosphoethyl)-thiazole → Diphosphate + Thiamin monophosphate | cytoplasm | 2.5.1.3 | G_WP_063953903__46__1 | -
Thiamine-phosphate kinase | ATP + Thiamin monophosphate → Thiamine diphosphate + ADP | cytoplasm | 2.7.4.16 | G_WP_063953871__46__1 | -
2-Methyl-4-amino-5-hydroxymethylpyrimidine diphosphatase | H2O + 2-Methyl-4-amino-5-hydroxymethylpyrimidine diphosphate → H+ + 4-Amino-2-methyl-5-phosphomethylpyrimidine + Phosphate | cytoplasm | - | G_WP_063956453__46__1 | -
NAD kinase | NAD+ + ATP → H+ + ADP + NADP+ | cytoplasm | 2.7.1.23 | G_WP_063953075__46__1 | -
Isochorismate synthase | Chorismate → Isochorismate | cytoplasm | 5.4.4.2 | G_WP_063953271__46__1 | -
Isochorismatase | Isochorismate + H2O → Pyruvate + 2,3-Dihydro-2,3-dihydroxybenzoate | cytoplasm | 3.3.2.1 | G_WP_063953907__46__1 or G_WP_063953248__46__1 | -
1-deoxy-D-xylulose 5-phosphate synthase | H+ + Glyceraldehyde 3-phosphate + Pyruvate → 1-deoxy-D-xylulose 5-phosphate + CO2 | cytoplasm | 2.2.1.7 | G_WP_063952832__46__1 | -
Thiazole phosphate synthesis | IscS with bound sulfur + H+ + 1-deoxy-D-xylulose 5-phosphate + ATP + Dehydroglycine + NADPH → Diphosphate + NADP+ + 2 H2O + 4-Methyl-5-(2-phosphoethyl)-thiazole + AMP + IscS sulfur acceptor protein + CO2 | cytoplasm | - | G_WP_063955629__46__1 and G_WP_063952147__46__1 | -
ISC Cysteine desulfuration | L-Cysteine + IscS sulfur acceptor protein → IscS with bound sulfur + L-Alanine | cytoplasm | - | G_WP_063955629__46__1 | -
Alanine transaminase | Pyridoxal 5'-phosphate + L-Alanine → Pyridoxamine 5'-phosphate + Pyruvate | cytoplasm | - | G_WP_063953590__46__1 or G_WP_063955271__46__1 or G_WP_056327844__46__1 | -
Pyridoxamine 5'-phosphate oxidase | O2 + Pyridoxamine 5'-phosphate + H2O → Pyridoxal 5'-phosphate + Ammonium + Hydrogen peroxide | cytoplasm | 1.4.3.5 | G_WP_056321041__46__1 | -
D-alanine transaminase | Pyridoxal 5'-phosphate + D-Alanine → Pyridoxamine 5'-phosphate + Pyruvate | cytoplasm | - | G_WP_056327844__46__1 or G_WP_063953590__46__1 or G_WP_063955271__46__1 | -
Hypothetical enyme | Pyridoxamine 5'-phosphate + H2O → Pyridoxamine + Phosphate | cytoplasm | 3.1.3.74 | G_WP_056319764__46__1 | -
Pyridoxal 5-phosphate phosphatase | Pyridoxal 5'-phosphate + H2O → Phosphate + Pyridoxal | cytoplasm | 3.1.3.74 | G_WP_056319764__46__1 | -
8-amino-7-oxononanoate synthase | Pimeloyl-[acyl-carrier protein] + L-Alanine → 8-Amino-7-oxononanoate + CO2 + Acyl carrier protein | cytoplasm | 2.3.1.47 | G_WP_063953354__46__1 | -
Adenosylmethionine-8-amino-7-oxononanoate transaminase | S-Adenosyl-L-methionine + 8-Amino-7-oxononanoate ⇌ 7,8-Diaminononanoate + S-Adenosyl-4-methylthio-2-oxobutanoate | cytoplasm | 2.6.1.62 | G_WP_063953353__46__1 | -
Dethiobiotin synthase | ATP + 7,8-Diaminononanoate + CO2 → 3 H+ + ADP + Phosphate + Dethiobiotin | cytoplasm | 6.3.3.3 | G_WP_253884423__46__1 | -
Biotin synthase | S-Adenosyl-L-methionine + [2Fe-2S] iron-sulfur cluster + Dethiobiotin → H+ + L-Methionine + 5'-Deoxyadenosine + [2Fe-1S] desulfurated iron-sulfur cluster + Biotin | cytoplasm | - | G_WP_063952033__46__1 | -
ISC [2Fe-2S] regeneration | IscS with bound sulfur + [2Fe-1S] desulfurated iron-sulfur cluster + IscU scaffold protein → IscU with bound [2Fe-2S] cluster + 4 H+ + IscS sulfur acceptor protein | cytoplasm | - | G_WP_063955629__46__1 and G_WP_063955631__46__1 | -
ISC [2Fe-2S] Synthesis II | IscU with bound [2Fe-2S] cluster + 2 IscS with bound sulfur + FADH2 + 2 Fe2+ → 6 H+ + IscU with two bound [2Fe-2S] clusters + 2 IscS sulfur acceptor protein + FAD | cytoplasm | - | G_WP_063955629__46__1 and G_WP_063955631__46__1 | -
ISC [4Fe-4S] Reduction | 2 H+ + FADH2 + IscU with two bound [2Fe-2S] clusters → IscU with bound [4Fe-4S] cluster + FAD | cytoplasm | - | G_WP_063955631__46__1 | -
ISC [4Fe-4S] Transfer | 4 H+ + IscU with bound [4Fe-4S] cluster → IscU scaffold protein + [4Fe-4S] iron-sulfur cluster | cytoplasm | - | G_WP_056318874__46__1 and G_WP_063955631__46__1 | -
Iron-sulfur cluster damage (peroxide, spontaneous) | 2 H+ + Hydrogen peroxide + 2 [4Fe-4S] iron-sulfur cluster → 2 Iron (Fe3+) + 2 H2O + 2 [3Fe-4S] damaged iron-sulfur cluster | cytoplasm | - | none (spontaneous) | -
Iron-sulfur cluster repair | Fe2+ + [3Fe-4S] damaged iron-sulfur cluster → [4Fe-4S] iron-sulfur cluster | cytoplasm | - | - | -
Iron-sulfur cluster damage (nitrous oxide, spontaneous) | 2 H+ + 2 Nitric oxide + 2 [4Fe-4S] iron-sulfur cluster → Nitrous oxide + 2 Iron (Fe3+) + H2O + 2 [3Fe-4S] damaged iron-sulfur cluster | cytoplasm | - | none (spontaneous) | -
Fe(III) reduction | FADH2 + 2 Iron (Fe3+) → 2 H+ + 2 Fe2+ + FAD | cytoplasm | - | G_WP_056315645__46__1 | -
Ferrochelatase | Protoporphyrin + Fe2+ → 2 H+ + Protoheme | cytoplasm | 4.99.1.1 | G_WP_063953074__46__1 | -
Heme O synthase | Farnesyl diphosphate + H2O + Protoheme → Diphosphate + Heme O | cytoplasm | 2.5.1.- | G_WP_063954065__46__1 | -
ISC [2Fe-2S] Synthesis | 2 IscS with bound sulfur + FADH2 + 2 Fe2+ + IscU scaffold protein → IscU with bound [2Fe-2S] cluster + 6 H+ + 2 IscS sulfur acceptor protein + FAD | cytoplasm | - | G_WP_063955629__46__1 and G_WP_063955631__46__1 | -
ISC [2Fe-2S] Transfer | IscU with bound [2Fe-2S] cluster + 4 H+ → [2Fe-2S] iron-sulfur cluster + IscU scaffold protein | cytoplasm | - | G_WP_056318874__46__1 and G_WP_063955631__46__1 | -
Sirohydrochlorin ferrochelatase | Fe2+ + Sirohydrochlorin → 3 H+ + Siroheme | cytoplasm | 4.99.1.4 | G_WP_063952017__46__1 | -
Lipoate synthase | Octanoate (protein bound) + H+ + NAD+ + 2 S-Adenosyl-L-methionine + [4Fe-4S] iron-sulfur cluster → 2 L-Methionine + 2 5'-Deoxyadenosine + 2 Fe2+ + Lipoate (protein bound) + [2Fe-2S] iron-sulfur cluster + NADH | cytoplasm | - | G_WP_056327233__46__1 | -
5'-deoxyadenosine nuclosidase | 5'-Deoxyadenosine + H2O → 5'-deoxyribose + Adenine | cytoplasm | - | - | -
SUF [2Fe-2S] regeneration | SufSE with bound sulfur + ATP + H2O + [2Fe-1S] desulfurated iron-sulfur cluster + SufBCD scaffold complex → 5 H+ + SufBCD with bound [2Fe-2S] cluster + ADP + Phosphate + SufSE sulfur acceptor complex | cytoplasm | - | G_WP_063952097__46__1 | -
SUF [2Fe-2S] Transfer | 4 H+ + SufBCD with bound [2Fe-2S] cluster → SufBCD scaffold complex + [2Fe-2S] iron-sulfur cluster | cytoplasm | - | G_WP_056318874__46__1 | -
SUF Cysteine desulfuration | L-Cysteine + SufSE sulfur acceptor complex → SufSE with bound sulfur + L-Alanine | cytoplasm | - | G_WP_063952962__46__1 | -
MoaD sulfuration (nadh, assumed) | IscS with bound sulfur + MoaD Protein with bound AMP + NADH → NAD+ + MoaD Protein with thiocarboxylate + AMP + IscS sulfur acceptor protein | cytoplasm | - | G_WP_056326580__46__1 and G_WP_063955629__46__1 | -
Molybdopterin synthase | Cyclic pyranopterin monophosphate + Copper + 2 MoaD Protein with thiocarboxylate → 5 H+ + Molybdopterin + 2 MoaD Protein with carboxylate | cytoplasm | - | G_WP_172802137__46__1 | -
Molybdopterin synthase sulfurylase | H+ + ATP + MoaD Protein with carboxylate → MoaD Protein with bound AMP + Diphosphate | cytoplasm | - | G_WP_063952147__46__1 | -
Molybdopterin adenylyltransferase | H+ + Molybdopterin + ATP → Adenylated molybdopterin + Diphosphate | cytoplasm | 2.7.7.75 | G_WP_063953238__46__1 | -
Molybdenum cofactor synthase | 2 H+ + Adenylated molybdopterin + Molybdate → Copper + H2O + AMP + Molybdenum cofactor | cytoplasm | - | G_WP_063952044__46__1 | -
Bis-molybdenum cofactor synthase | Adenylated molybdopterin + Molybdenum cofactor → Bis-molybdenum cofactor + Copper + AMP | cytoplasm | - | G_WP_063952044__46__1 | -
Molybdopterin guanine dinucleotide synthase | H+ + GTP + Molybdenum cofactor → Molybdopterin guanine dinucleotide + Diphosphate | cytoplasm | - | - | -
Molybdopterin cytidine dinucleotide synthase | H+ + CTP + Molybdenum cofactor → Diphosphate + Molybdopterin cytosine dinucleotide | cytoplasm | - | - | -
Tungsten pterin cofactor synthase | 2 H+ + Adenylated molybdopterin + Tungstate → Tungsten binding cofactor + Copper + H2O + AMP | cytoplasm | - | G_WP_063952044__46__1 | -
Tungsten bispterin cofactor synthase | Tungsten binding cofactor + Adenylated molybdopterin → Tungsten bispterin cofactor + Copper + AMP | cytoplasm | - | G_WP_063952044__46__1 | -
Pyridoxine 5'-phosphate synthase | NAD+ + O-Phospho-4-hydroxy-L-threonine + 1-deoxy-D-xylulose 5-phosphate → H+ + Phosphate + Pyridoxine 5'-phosphate + 2 H2O + NADH + CO2 | cytoplasm | - | G_WP_081259743__46__1 and G_WP_063956378__46__1 | -
Pyridoxine 5'-phosphate oxidase (anaerboic | NAD+ + Pyridoxine 5'-phosphate → Pyridoxal 5'-phosphate + H+ + NADH | cytoplasm | - | - | -
Pyridoxine 5'-phosphate oxidase | O2 + Pyridoxine 5'-phosphate → Pyridoxal 5'-phosphate + Hydrogen peroxide | cytoplasm | 1.4.3.5 | G_WP_056321041__46__1 | -
Pyridoxine 5-phosphate phosphatase | Pyridoxine 5'-phosphate + H2O → Pyridoxine + Phosphate | cytoplasm | 3.1.3.74 | G_WP_056319764__46__1 | -
1-deoxy-D-xylulose reductoisomerase | H+ + 1-deoxy-D-xylulose 5-phosphate + NADPH → 2-C-methyl-D-erythritol 4-phosphate + NADP+ | cytoplasm | 1.1.1.267 | G_WP_063952314__46__1 | -
2-C-methyl-D-erythritol 4-phosphate cytidylyltransferase | H+ + CTP + 2-C-methyl-D-erythritol 4-phosphate → 4-(cytidine 5'-diphospho)-2-C-methyl-D-erythritol + Diphosphate | cytoplasm | 2.7.7.60 | G_WP_063955758__46__1 | -
4-(cytidine 5'-diphospho)-2-C-methyl-D-erythritol kinase | 4-(cytidine 5'-diphospho)-2-C-methyl-D-erythritol + ATP → H+ + 2-phospho-4-(cytidine 5'-diphospho)-2-C-methyl-D-erythritol + ADP | cytoplasm | 2.7.1.148 | - | -
2-C-methyl-D-erythritol 2,4-cyclodiphosphate synthase | 2-phospho-4-(cytidine 5'-diphospho)-2-C-methyl-D-erythritol → 2-C-methyl-D-erythritol 2,4-cyclodiphosphate + CMP | cytoplasm | 4.6.1.12 | G_WP_063955760__46__1 | -
2C-methyl-D-erythritol 2,4 cyclodiphosphate dehydratase | 2 Flavodoxin reduced + H+ + 2-C-methyl-D-erythritol 2,4-cyclodiphosphate → H2O + 2 Flavodoxin semi oxidized + 1-hydroxy-2-methyl-2-(E)-butenyl 4-diphosphate | cytoplasm | - | G_WP_062842031__46__1 | -
1-hydroxy-2-methyl-2-(E)-butenyl 4-diphosphate reductase (dmpp) | H+ + 1-hydroxy-2-methyl-2-(E)-butenyl 4-diphosphate + NADH → NAD+ + H2O + Dimethylallyl diphosphate | cytoplasm | 1.17.1.2 | G_WP_063952799__46__1 | -
Dimethylallyltranstransferase | Isopentenyl diphosphate + Dimethylallyl diphosphate → Geranyl diphosphate + Diphosphate | cytoplasm | 2.5.1.1 | G_WP_063952831__46__1 or G_WP_063952160__46__1 | -
Geranyltranstransferase | Geranyl diphosphate + Isopentenyl diphosphate → Diphosphate + Farnesyl diphosphate | cytoplasm | 2.5.1.10 | G_WP_063952831__46__1 | -
Undecaprenyl diphosphate synthase | Farnesyl diphosphate + 8 Isopentenyl diphosphate → 8 Diphosphate + Undecaprenyl diphosphate | cytoplasm | 2.5.1.31 | G_WP_063952312__46__1 | -
Octaprenyl pyrophosphate synthase | Farnesyl diphosphate + 5 Isopentenyl diphosphate → All-trans-Octaprenyl diphosphate + 5 Diphosphate | cytoplasm | 2.5.1.90 | G_WP_063952160__46__1 | -
Hydroxybenzoate octaprenyltransferase | 4-Hydroxybenzoate + All-trans-Octaprenyl diphosphate → Diphosphate + 3-Octaprenyl-4-hydroxybenzoate | cytoplasm | 2.5.1.39 | G_WP_063953673__46__1 | -
Octaprenyl-hydroxybenzoate decarboxylase | H+ + 3-Octaprenyl-4-hydroxybenzoate → 2-Octaprenylphenol + CO2 | cytoplasm | 4.1.1.98 | G_WP_063952014__46__1 | -
2-Octaprenylphenol hydroxylase (anaerobic) | NAD+ + 2 ATP + 2-Octaprenylphenol + 3 H2O → 3 H+ + 2 ADP + 2 Phosphate + 2-Octaprenyl-6-hydroxyphenol + NADH | cytoplasm | - | - | -
2-octaprenyl-6-hydroxyphenol methylase | S-Adenosyl-L-methionine + 2-Octaprenyl-6-hydroxyphenol → H+ + S-Adenosyl-L-homocysteine + 2-Octaprenyl-6-methoxyphenol | cytoplasm | 2.1.1.222 | G_WP_063952760__46__1 | -
2-octaprenyl-6-methoxyphenol hydroxylase (NADPH) | H+ + O2 + 2-Octaprenyl-6-methoxyphenol + NADPH → NADP+ + H2O + 2-Octaprenyl-6-methoxy-1,4-benzoquinol | cytoplasm | - | - | -
2-Octaprenyl-6-methoxy-benzoquinol methylase | S-Adenosyl-L-methionine + 2-Octaprenyl-6-methoxy-1,4-benzoquinol → H+ + S-Adenosyl-L-homocysteine + 2-Octaprenyl-3-methyl-6-methoxy- 1,4-benzoquinol | cytoplasm | 2.1.1.201 | G_WP_063953528__46__1 | -
2-Octaprenyl-3-methyl-6-methoxy-1,4-benzoquinol hydroxylase (NADPHl) | H+ + O2 + NADPH + 2-Octaprenyl-3-methyl-6-methoxy- 1,4-benzoquinol → NADP+ + 2-Octaprenyl-3-methyl-5-hydroxy-6-methoxy-1,4-benzoquinol + H2O | cytoplasm | - | G_WP_063955996__46__1 | -
3-Dimethylubiquinonol 3-methyltransferase | S-Adenosyl-L-methionine + 2-Octaprenyl-3-methyl-5-hydroxy-6-methoxy-1,4-benzoquinol → H+ + Ubiquinol-8 + S-Adenosyl-L-homocysteine | cytoplasm | 2.1.1.64 | G_WP_063952760__46__1 | -
2-Octaprenylphenol hydroxylase (NADPH) | H+ + O2 + 2-Octaprenylphenol + NADPH → NADP+ + H2O + 2-Octaprenyl-6-hydroxyphenol | cytoplasm | - | G_WP_063955996__46__1 | -
1-hydroxy-2-methyl-2-(E)-butenyl 4-diphosphate reductase (ipdp) | H+ + 1-hydroxy-2-methyl-2-(E)-butenyl 4-diphosphate + NADH → NAD+ + H2O + Isopentenyl diphosphate | cytoplasm | 1.17.1.2 | G_WP_063952799__46__1 | -
GTP cyclohydrolase II (25drapp) | 3 H2O + GTP → 2 H+ + Diphosphate + Formate + 2,5-Diamino-6-(ribosylamino)-4-(3H)-pyrimidinone 5'-phosphate | cytoplasm | 3.5.4.25 | G_WP_063953870__46__1 | -
Diaminohydroxyphosphoribosylaminopryrimidine deaminase (25drapp) | H+ + H2O + 2,5-Diamino-6-(ribosylamino)-4-(3H)-pyrimidinone 5'-phosphate → 5-Amino-6-(5'-phosphoribosylamino)uracil + Ammonium | cytoplasm | 3.5.4.26 | G_WP_063951962__46__1 | -
5-amino-6-(5-phosphoribosylamino)uracil reductase | H+ + 5-Amino-6-(5'-phosphoribosylamino)uracil + NADPH → NADP+ + 5-Amino-6-(5'-phosphoribitylamino)uracil | cytoplasm | 1.1.1.193 | G_WP_063951962__46__1 | -
Pyrimidine phosphatase | H2O + 5-Amino-6-(5'-phosphoribitylamino)uracil → Phosphate + 4-(1-D-Ribitylamino)-5-aminouracil | cytoplasm | 3.1.3.104, 3.1.3.- | - | -
FAD reductase | H+ + NADH + FAD → FADH2 + NAD+ | cytoplasm | 1.5.1.37, 1.5.1.36, 1.5.1.45 | G_WP_056315645__46__1 | -
1-Deoxy-D-xylulose kinase | 1-deoxy-D-xylulose + ATP → H+ + ADP + 1-deoxy-D-xylulose 5-phosphate | cytoplasm | 2.7.1 | G_WP_063956901__46__1 | -
GTP cyclohydrolase I | H2O + GTP → H+ + 2-Amino-4-hydroxy-6-(erythro-1,2,3-trihydroxypropyl)dihydropteridine triphosphate + Formate | cytoplasm | 3.5.4.16 | G_WP_063952833__46__1 or G_WP_063952833__46__1 or G_WP_063956097__46__1 | -
Dihydroneopterin triphosphate pyrophosphatase | H2O + 2-Amino-4-hydroxy-6-(erythro-1,2,3-trihydroxypropyl)dihydropteridine triphosphate → H+ + Dihydroneopterin monophosphate + Diphosphate | cytoplasm | 3.6.1.67 | G_WP_063953926__46__1 | -
Dihydroneopterin monophosphate dephosphorylase | Dihydroneopterin monophosphate + H2O → Phosphate + Dihydroneopterin | cytoplasm | 3.6.1.- | - | -
Dihydroneopterin epimerase | Dihydroneopterin ⇌ Dihydromonapterin | cytoplasm | - | G_WP_013391106__46__1 | -
Dihydroneopterin aldolase reversible | Dihydroneopterin ⇌ 6-hydroxymethyl dihydropterin + Glycolaldehyde | cytoplasm | 4.1.2.25 | G_WP_013391106__46__1 | -
6-hydroxymethyl-dihydropterin pyrophosphokinase | ATP + 6-hydroxymethyl dihydropterin → H+ + 6-hydroxymethyl-dihydropterin pyrophosphate + AMP | cytoplasm | 2.7.6.3 | - | -
Dihydropteroate synthase | 6-hydroxymethyl-dihydropterin pyrophosphate + 4-Aminobenzoate → Diphosphate + Dihydropteroate | cytoplasm | 2.5.1.15 | G_WP_056326840__46__1 | -
Dihydrofolate synthase | ATP + L-Glutamate + Dihydropteroate → H+ + ADP + Phosphate + 7,8-Dihydrofolate | cytoplasm | 6.3.2.12, 6.3.2.17 | G_WP_063952304__46__1 | -
Dihydrofolate reductase | H+ + NADPH + 7,8-Dihydrofolate ⇌ 5,6,7,8-Tetrahydrofolate + NADP+ | cytoplasm | 1.5.1.3 | G_WP_063956711__46__1 | -
6-carboxy-5,6,7,8-tetrahydropterin synthase | H2O + 2-Amino-4-hydroxy-6-(erythro-1,2,3-trihydroxypropyl)dihydropteridine triphosphate → H+ + Inorganic triphosphate + 6-carboxy-5,6,7,8-tetrahydropterin + Acetaldehyde | cytoplasm | 4.1.2.50 | G_WP_063953946__46__1 | -
Erythrose 4-phosphate dehydrogenase | NAD+ + D-Erythrose 4-phosphate + H2O ⇌ 2 H+ + NADH + 4-Phospho-D-erythronate | cytoplasm | 1.2.1.72 | G_WP_056326654__46__1 | -
Erythronate 4-phosphate (4per) dehydrogenase | NAD+ + 4-Phospho-D-erythronate ⇌ H+ + 2-Oxo-3-hydroxy-4-phosphobutanoate + NADH | cytoplasm | 1.1.1.290 | G_WP_063955992__46__1 or G_WP_063953512__46__1 or G_WP_063953520__46__1 or G_WP_063956065__46__1 or G_WP_063957132__46__1 or G_WP_063954989__46__1 or G_WP_063952236__46__1 or G_WP_063953834__46__1 or G_WP_063954228__46__1 | -
O-Phospho-4-hydroxy-L-threonine:2-oxoglutarate aminotransferase | 2-Oxo-3-hydroxy-4-phosphobutanoate + L-Glutamate ⇌ 2-Oxoglutarate + O-Phospho-4-hydroxy-L-threonine | cytoplasm | 2.6.1.52 | G_WP_063952761__46__1 | -
SUF [4Fe-4S] Transfer | 4 H+ + SufBCD with bound [4Fe-4S] cluster → SufBCD scaffold complex + [4Fe-4S] iron-sulfur cluster | cytoplasm | - | G_WP_056318874__46__1 | -
1,4-dihydroxy-2-napthoyl-CoA thioesterase | H2O + 1,4-dihydroxy-2-napthoyl-CoA → H+ + 1,4-Dihydroxy-2-naphthoate + CoA | cytoplasm | - | G_WP_056327936__46__1 | -
4-Hydroxy-L-threonine kinase | ATP + 4-Hydroxy-L-threonine → H+ + ADP + O-Phospho-4-hydroxy-L-threonine | cytoplasm | 2.7.1 | - | -
4-amino-2-methyl-5-phosphomethylpyrimidine synthetase | NAD+ + 5-amino-1-(5-phospho-D-ribosyl)imidazole + H2O → 3 H+ + 4-Amino-2-methyl-5-phosphomethylpyrimidine + NADH + 2 Formate | cytoplasm | - | G_WP_062838980__46__1 | -
Chorismate pyruvate lyase | Chorismate → 4-Hydroxybenzoate + Pyruvate | cytoplasm | 4.1.3.40 | G_WP_063952460__46__1 | -
GDP diphosphokinase | ATP + GDP → H+ + Guanosine 3',5'-bis(diphosphate) + AMP | cytoplasm | 2.7.6.5 | G_WP_063956461__46__1 | -
Guanosine-3',5'-bis(diphosphate) 3'-diphosphatase | H2O + Guanosine 3',5'-bis(diphosphate) → GDP + Diphosphate | cytoplasm | 3.1.7.2 | G_WP_063954917__46__1 | -
GTP diphosphokinase | ATP + GTP → H+ + Guanosine 3'-diphosphate 5'-triphosphate + AMP | cytoplasm | 2.7.6.5 | G_WP_063956461__46__1 | -
Guanosine-5'-triphosphate,3'-diphosphate diphosphatase | Guanosine 3'-diphosphate 5'-triphosphate + H2O → H+ + Phosphate + Guanosine 3',5'-bis(diphosphate) | cytoplasm | 3.6.1.40, 3.6.1.11 | G_WP_063953132__46__1 or G_WP_063953132__46__1 | -
Guanosine 3'-diphosphate 5'-triphosphate 3'-diphosphatase | Guanosine 3'-diphosphate 5'-triphosphate + H2O → Diphosphate + GTP | cytoplasm | 3.1.7.2 | G_WP_063954917__46__1 | -
Lipoate-ATP adenylate transferase | ATP + Lipoate → Diphosphate + Lipoyl-AMP | cytoplasm | 6.3.1.20, 2.7.7.63 | G_WP_063952351__46__1 | -
Thiamine kinase | ATP + Thiamin → H+ + ADP + Thiamin monophosphate | cytoplasm | 2.7.1.89 | G_WP_063953902__46__1 or G_WP_063953760__46__1 | -
Aspartate 1-decarboxylase | H+ + L-Aspartate → Beta-Alanine + CO2 | cytoplasm | 4.1.1.15, 4.1.1.11 | G_WP_050446262__46__1 | -
Pantothenate synthase | Beta-Alanine + ATP + (R)-Pantoate → H+ + (R)-Pantothenate + Diphosphate + AMP | cytoplasm | 6.3.2.1 | G_WP_063956908__46__1 | -
Pantothenate kinase | (R)-Pantothenate + ATP → H+ + ADP + D-4'-Phosphopantothenate | cytoplasm | 2.7.1.33 | G_WP_063953706__46__1 | -
Phosphopantothenate-cysteine ligase | CTP + L-Cysteine + D-4'-Phosphopantothenate → H+ + Diphosphate + CMP + N-((R)-4-Phosphopantothenoyl)-L-cysteine | cytoplasm | 6.3.2.5 | G_WP_063955483__46__1 | -
Phosphopantothenoylcysteine decarboxylase | H+ + N-((R)-4-Phosphopantothenoyl)-L-cysteine → Pantetheine 4'-phosphate + CO2 | cytoplasm | 4.1.1.36 | G_WP_063955483__46__1 | -
Pantetheine-phosphate adenylyltransferase | H+ + Pantetheine 4'-phosphate + ATP → Diphosphate + Dephospho-CoA | cytoplasm | 2.7.7.3 | G_WP_056558877__46__1 | -
Dephospho-CoA kinase | ATP + Dephospho-CoA → H+ + ADP + CoA | cytoplasm | 2.7.1.24 | G_WP_063953933__46__1 | -
4-amino-4-deoxychorismate synthase | Chorismate + L-Glutamine → L-Glutamate + 4-amino-4-deoxychorismate | cytoplasm | 2.6.1.85 | G_WP_063956002__46__1 and (G_WP_063953271__46__1 or G_WP_063953271__46__1) | -
4-aminobenzoate synthase | 4-amino-4-deoxychorismate → H+ + Pyruvate + 4-Aminobenzoate | cytoplasm | 4.1.3.38 | G_WP_063953272__46__1 | -
Gamma-glutamylcysteine synthetase | L-Cysteine + ATP + L-Glutamate → H+ + ADP + Phosphate + Gamma-L-Glutamyl-L-cysteine | cytoplasm | 6.3.2.2 | G_WP_063953507__46__1 | -
Glutathione synthetase | ATP + Glycine + Gamma-L-Glutamyl-L-cysteine → H+ + Reduced glutathione + ADP + Phosphate | cytoplasm | 6.3.2.3 | G_WP_063954794__46__1 | -
Glutamyl-tRNA synthetase | ATP + L-Glutamate + TRNA (Glu) → L-Glutamyl-tRNA(Glu) + Diphosphate + AMP | cytoplasm | 6.1.1.17, 6.1.1.24 | G_WP_063951946__46__1 | -
Glutamyl-tRNA reductase | H+ + L-Glutamyl-tRNA(Glu) + NADPH → L-Glutamate 1-semialdehyde + NADP+ + TRNA (Glu) | cytoplasm | 1.2.1.70 | G_WP_063956492__46__1 | -
Glutamate-1-semialdehyde aminotransferase | L-Glutamate 1-semialdehyde ⇌ 5-Amino-4-oxopentanoate | cytoplasm | 5.4.3.8 | G_WP_063953904__46__1 | -
Porphobilinogen synthase | 2 5-Amino-4-oxopentanoate → H+ + 2 H2O + Porphobilinogen | cytoplasm | 4.2.1.24 | G_WP_063953648__46__1 | -
Hydroxymethylbilane synthase | H2O + 4 Porphobilinogen → 4 Ammonium + Hydroxymethylbilane | cytoplasm | 2.5.1.61, 4.3.1.8 | G_WP_063952858__46__1 | -
Uroporphyrinogen-III synthase | Hydroxymethylbilane → Uroporphyrinogen III + H2O | cytoplasm | 4.2.1.75 | - | -
Uroporphyrinogen methyltransferase | 2 S-Adenosyl-L-methionine + Uroporphyrinogen III → H+ + Dihydrosirohydrochlorin + 2 S-Adenosyl-L-homocysteine | cytoplasm | 2.1.1.107 | G_WP_063952017__46__1 or G_WP_063952965__46__1 | -
Sirohydrochlorin dehydrogenase (NAD) | NAD+ + Dihydrosirohydrochlorin → H+ + Sirohydrochlorin + NADH | cytoplasm | 1.3.1.76 | G_WP_063952017__46__1 | -
Uroporphyrinogen decarboxylase (uroporphyrinogen III) | 4 H+ + Uroporphyrinogen III → Coproporphyrinogen III + 4 CO2 | cytoplasm | 4.1.1.37 | G_WP_063955411__46__1 | -
Oxygen Independent coproporphyrinogen-III oxidase | 2 S-Adenosyl-L-methionine + Coproporphyrinogen III → 2 L-Methionine + 2 5'-Deoxyadenosine + Protoporphyrinogen IX + 2 CO2 | cytoplasm | 1.3.98.3, 1.3.99.22 | G_WP_063954797__46__1 | -
Protoporphyrinogen oxidase (aerobic) | 1.5 O2 + Protoporphyrinogen IX → Protoporphyrin + 3 H2O | cytoplasm | 1.3.3.4 | G_WP_063953822__46__1 | -
Protoporphyrinogen oxidase (anaerobic) | 3 Fumarate + Protoporphyrinogen IX → Protoporphyrin + 3 Succinate | cytoplasm | 1.3.3.4 | - | -
Coproporphyrinogen oxidase (O2 required) | 2 H+ + O2 + Coproporphyrinogen III → 2 H2O + Protoporphyrinogen IX + 2 CO2 | cytoplasm | 1.3.3.3 | G_WP_063956955__46__1 | -
NAD diphosphatase | NAD+ + H2O → 2 H+ + NMN + AMP | cytoplasm | 3.6.1.22, 3.6.1.9 | G_WP_063955773__46__1 | -
Nicotinamide-nucleotide amidase | H2O + NMN → Ammonium + Nicotinate D-ribonucleotide | cytoplasm | 3.5.1.42 | G_WP_063953872__46__1 | -
Glutathione hydralase (periplasmic) | H2O + Reduced glutathione → Cys Gly + L-Glutamate | periplasm | 3.4.19.13 | G_WP_063953286__46__1 | -
Cyclic pyranopterin monophosphate synthase | H2O + GTP → Cyclic pyranopterin monophosphate + Diphosphate | cytoplasm | 4.1.99.18 | G_WP_063951842__46__1 and G_WP_063952041__46__1 | -
Tyrosine lyase | L-Tyrosine + S-Adenosyl-L-methionine + NADPH → H+ + P-Cresol + L-Methionine + 5'-Deoxyadenosine + NADP+ + Dehydroglycine | cytoplasm | 4.1.99.19 | G_WP_062840242__46__1 | -
S-adenosylmethione:2-demthylmenaquinole methyltransferase (menaquinone 8) | S-Adenosyl-L-methionine + 2-Demethylmenaquinol 8 → H+ + S-Adenosyl-L-homocysteine + Menaquinol 8 | cytoplasm | 2.1.1.163 | G_WP_063953528__46__1 | -
FAD reductase | H+ + NADPH + FAD → FADH2 + NADP+ | cytoplasm | 1.5.1.45, 1.5.1.30 | G_WP_063953191__46__1 | -
Adenosyl cobinamide kinase | ATP + Adenosyl cobinamide → H+ + ADP + Adenosyl cobinamide phosphate | cytoplasm | 2.7.1.156 | G_WP_063953659__46__1 | -
Acyl-carrier protein synthase | Apoprotein + CoA → H+ + Adenosine 3',5'-bisphosphate + Acyl carrier protein | cytoplasm | 2.7.8.7 | G_WP_081259975__46__1 | -
Nicotinamidase | Nicotinamide + H2O → Ammonium + Nicotinate | cytoplasm | 3.5.1.19 | G_WP_063953669__46__1 | -
Nicotinic acid mononucleotide pyrophosphorylase | ATP + H2O + 5-Phospho-alpha-D-ribose 1-diphosphate + Nicotinate → ADP + Phosphate + Diphosphate + Nicotinate D-ribonucleotide | cytoplasm | 6.3.4.21 | G_WP_063956467__46__1 | -
NAD synthase (nh3) | Ammonium + ATP + Deamino-NAD+ → H+ + NAD+ + Diphosphate + AMP | cytoplasm | 6.3.5.1, 6.3.1.5 | G_WP_063952488__46__1 | -
Lipoyl(octanoyl) transferase | H+ + Octanoyl-ACP (n-C8:0ACP) → Octanoate (protein bound) + Acyl carrier protein | cytoplasm | - | G_WP_063953712__46__1 | -
7-cyano-7-carbaguanine synthase | Ammonium + ATP + 7-deaza-7-carboxyguanine → 7-cyano-7-carbaguanine + H+ + ADP + Phosphate + H2O | cytoplasm | 6.3.4.20 | G_WP_063956935__46__1 | -
7-cyano-7-deazaguanine reductase | 7-cyano-7-carbaguanine + 3 H+ + 2 NADPH → 7-aminomethyl-7-deazaguanine + 2 NADP+ | cytoplasm | 1.7.1.13 | G_WP_063956392__46__1 | -
Malonyl-CoA methyltransferase | S-Adenosyl-L-methionine + Malonyl CoA → Malonyl-CoA methyl ester + S-Adenosyl-L-homocysteine | cytoplasm | - | G_WP_253884423__46__1 | -
3-Oxo-glutaryl-[ACP] methyl ester synthase | H+ + Malonyl-CoA methyl ester + Malonyl-[acyl-carrier protein] → 3-Oxo-glutaryl-[acyl-carrier protein] methyl ester + CoA + CO2 | cytoplasm | - | G_WP_056321898__46__1 | -
3-Oxo-glutaryl-[ACP] methyl ester reductase | H+ + 3-Oxo-glutaryl-[acyl-carrier protein] methyl ester + NADPH → 3-Hydroxyglutaryl-[acyl-carrier protein] methyl ester + NADP+ | cytoplasm | - | G_WP_056321905__46__1 | -
3-Oxo-glutaryl-[ACP] methyl ester dehydratase | 3-Hydroxyglutaryl-[acyl-carrier protein] methyl ester → Enoylglutaryl-[acyl-carrier protein] methyl ester + H2O | cytoplasm | 4.2.1.59 | fabZ | -
Enoylglutaryl-[ACP] methyl ester reductase | H+ + Enoylglutaryl-[acyl-carrier protein] methyl ester + NADPH → Glutaryl-[acyl-carrier protein] methyl ester + NADP+ | cytoplasm | 1.3.1.10 | G_WP_063953231__46__1 | -
3-Oxo-pimeloyl-[ACP] methyl ester synthase | H+ + Glutaryl-[acyl-carrier protein] methyl ester + Malonyl-[acyl-carrier protein] → 3-Oxo-pimeloyl-[acyl-carrier protein] methyl ester + CO2 + Acyl carrier protein | cytoplasm | - | G_WP_063955965__46__1 | -
3-Oxo-pimeloyl-[ACP] methyl ester reductase | H+ + 3-Oxo-pimeloyl-[acyl-carrier protein] methyl ester + NADPH → 3-Hydroxypimeloyl-[acyl-carrier protein] methyl ester + NADP+ | cytoplasm | - | G_WP_056321905__46__1 | -
3-Oxo-pimeloyl-[ACP] methyl ester dehydratase | 3-Hydroxypimeloyl-[acyl-carrier protein] methyl ester → Enoylpimeloyl-[acyl-carrier protein] methyl ester + H2O | cytoplasm | 4.2.1.59 | fabZ | -
Enoylpimeloyl-[ACP] methyl ester reductase | H+ + Enoylpimeloyl-[acyl-carrier protein] methyl ester + NADPH → Pimeloyl-[acyl-carrier protein] methyl ester + NADP+ | cytoplasm | 1.3.1.10 | G_WP_063953231__46__1 | -
Pimeloyl-[ACP] methyl ester esterase | Pimeloyl-[acyl-carrier protein] methyl ester + H2O → Pimeloyl-[acyl-carrier protein] + Methanol | cytoplasm | 3.1.1.85 | - | -
3-methyl-2-oxobutanoate hydroxymethyltransferase | 3-Methyl-2-oxobutanoate + 5,10-Methylenetetrahydrofolate + H2O → 5,6,7,8-Tetrahydrofolate + 2-Dehydropantoate | cytoplasm | 2.1.2.11 | - | -
2-dehydropantoate 2-reductase | H+ + 2-Dehydropantoate + NADPH → NADP+ + (R)-Pantoate | cytoplasm | 1.1.1.169 | G_WP_063953561__46__1 | -
L-aspartate oxidase | L-Aspartate + Ubiquinone-8 → H+ + Ubiquinol-8 + Iminoaspartate | cytoplasm | - | - | -
Quinolinate synthase | Dihydroxyacetone phosphate + Iminoaspartate → Quinolinate + Phosphate + 2 H2O | cytoplasm | 2.5.1.72 | - | -
Nicotinate-nucleotide diphosphorylase (carboxylating) | 2 H+ + Quinolinate + 5-Phospho-alpha-D-ribose 1-diphosphate → Diphosphate + Nicotinate D-ribonucleotide + CO2 | cytoplasm | 2.4.2.19 | G_WP_063951974__46__1 | -